One subsystem of Synechocystis-fame.v1 (cnapy-org/metabolic-pathway-maps), a genome-scale metabolic model of an organism or community that the file does not name: 14 reactions.
The model file names no subsystems; reactions are grouped by the subsystem or pathway that their identifiers have in BiGG, VMH, KEGG or MetaCyc, so a group may be only a fragment of its pathway.

reaction | equation | compartment | EC | gene rule | PMID
3-isopropylmalate dehydrogenase reversible | Nicotinamide adenine dinucleotide + 3-Carboxy-2-hydroxy-4-methylpentanoate => H+ + Nicotinamide adenine dinucleotide - reduced + 3-Carboxy-4-methyl-2-oxopentanoate | cytosol | 1.1.1.85 | - | -
2-Oxo-4-methyl-3-carboxypentanoate decarboxylation | H+ + 3-Carboxy-4-methyl-2-oxopentanoate => CO2 + 4-Methyl-2-oxopentanoate | cytosol | 1.1.1.85 | - | -
leucine transaminase (irreversible) | L-Glutamate + 4-Methyl-2-oxopentanoate => 2-Oxoglutarate + L-Leucine | cytosol | 2.6.1.42, 2.6.1.6, 2.6.1.67 | - | -
valine transaminase | 2-Oxoglutarate + L-Valine <=> L-Glutamate + 3-Methyl-2-oxobutanoate | cytosol | 2.6.1.42, 2.6.1.6 | - | -
2-isopropylmalate synthase | H2O + Acetyl-CoA + 3-Methyl-2-oxobutanoate => H+ + Coenzyme A + 3-Carboxy-3-hydroxy-4-methylpentanoate | cytosol | 2.3.3.13 | - | -
2-isopropylmalate hydratase | H2O + 2-Isopropylmaleate <=> 3-Carboxy-3-hydroxy-4-methylpentanoate | cytosol | 4.2.1.33 | - | -
isoleucine transaminase | 2-Oxoglutarate + L-Isoleucine <=> L-Glutamate + (S)-3-Methyl-2-oxopentanoate | cytosol | 2.6.1.42 | - | -
leucine transaminase | 2-Oxoglutarate + L-Leucine <=> L-Glutamate + 4-Methyl-2-oxopentanoate | cytosol | 2.6.1.42, 2.6.1.6, 2.6.1.67 | - | -
acetolactate synthase | H+ + 2 Pyruvate => CO2 + (S)-2-Acetolactate | cytosol | 2.2.1.6 | - | -
Dihydroxy-acid dehydratase (2,3-dihydroxy-3-methylpentanoate) | (R)-2,3-Dihydroxy-3-methylpentanoate => H2O + (S)-3-Methyl-2-oxopentanoate | cytosol | 4.2.1.9 | - | -
L-threonine deaminase | L-Threonine => Ammonium + 2-Oxobutanoate | cytosol | 4.3.1.19 | - | -
2-aceto-2-hydroxybutanoate synthase | H+ + Pyruvate + 2-Oxobutanoate => CO2 + (S)-2-Aceto-2-hydroxybutanoate | cytosol | 2.2.1.6 | - | -
3-isopropylmalate dehydratase | 3-Carboxy-2-hydroxy-4-methylpentanoate <=> H2O + 2-Isopropylmaleate | cytosol | 4.2.1.33 | - | -
dihydroxy-acid dehydratase (2,3-dihydroxy-3-methylbutanoate) | (R)-2,3-Dihydroxy-3-methylbutanoate => H2O + 3-Methyl-2-oxobutanoate | cytosol | 4.2.1.9 | - | -

Subsystem: Valine, leucine, and isoleucine metabolism